Transport, Inner Membrane in an organism or community that the file does not name
Subsystem of NP_bin_11_pep (JianfengLiu1/Biohydrogen_GEMs_iMeta), a genome-scale metabolic model of an organism or community that the file does not name. It holds 11 reactions and 3 genes.
The model file names no subsystems; reactions are grouped by the subsystem or pathway that their identifiers have in BiGG, VMH, KEGG or MetaCyc, so a group may be only a fragment of its pathway.

reaction | equation | compartment | EC | gene rule | PMID
ACALDtpp: Acetaldehyde reversible transport (periplasm) | Acetaldehyde [periplasm] <=> Acetaldehyde [cytosol] | several | - | none (spontaneous) | -
ASO3t4pp: Arsenite transporter via sodium antiport (periplasm) | Arsenite [cytosol] + Sodium [periplasm] => Arsenite [periplasm] + Sodium [cytosol] | several | - | NP_bin_11_GM000480 | -
CO2tpp: CO2 transporter via diffusion (periplasm) | CO2 [periplasm] <=> CO2 [cytosol] | several | - | none (spontaneous) | -
GLYCtpp: Glycerol transport via channel (periplasm) | Glycerol [cytosol] <=> Glycerol [periplasm] | several | - | none (spontaneous) | -
H2Otpp: H2O transport via diffusion (periplasm) | H2O [periplasm] <=> H2O [cytosol] | several | - | none (spontaneous) | -
THRabcpp: L-threonine transport via ABC system (periplasm) | ATP [cytosol] + H2O [cytosol] + L-Threonine [periplasm] => ADP [cytosol] + H+ [cytosol] + Phosphate [cytosol] + L-Threonine [cytosol] | several | - | - | -
FORt2pp: Formate transport via proton symport (uptake only, periplasm) | Formate [periplasm] + H+ [periplasm] => Formate [cytosol] + H+ [cytosol] | several | - | - | -
ASO4rt2rpp: Arsenate reversible transport via symport (periplasm) | Arsenate [periplasm] + H+ [periplasm] => Arsenate [cytosol] + H+ [cytosol] | several | - | NP_bin_11_GM000093 | -
ASO4t4pp: Arsenate transporter via sodium antiport (periplasm) | Arsenate [cytosol] + Sodium [periplasm] => Arsenate [periplasm] + Sodium [cytosol] | several | - | NP_bin_11_GM000480 | -
GTHRDabc2pp: Glutathione export via ABC system (cytoplasm to periplasm) | ATP [cytosol] + Reduced glutathione [cytosol] + H2O [cytosol] => ADP [cytosol] + Reduced glutathione [periplasm] + H+ [cytosol] + Phosphate [cytosol] | several | - | NP_bin_11_GM000442 | -
GTHRDabcpp: Reduced glutathione via ABC system (periplasm) | ATP [cytosol] + Reduced glutathione [periplasm] + H2O [cytosol] => ADP [cytosol] + Reduced glutathione [cytosol] + H+ [cytosol] + Phosphate [cytosol] | several | - | - | -